Path2Models BMID000000142472: D-Alanine metabolism
Organism: Chlamydia trachomatis E/SotonE8
1 reaction and 1 gene.
The model assigns no subsystems; reactions are grouped by the KEGG pathway of their KEGG reaction, so a group may be only a fragment of its pathway. Arrows are two-way because the pipeline did not curate directions.

reaction | equation | compartment | EC | gene rule | PMID
D-alanine:D-alanine ligase (ADP-forming) | H(+) + D-alanyl-D-alanine + ADP + phosphate ⇌ 2 D-alanine zwitterion + ATP | intracellular | 6.3.2.4 | MetaCyc_GJU4_811_MONOMER | -